One subsystem of MALME_3M (SysBioChalmers/EnzymeConstrained_humanModels), a genome-scale metabolic model of Homo sapiens: 29 reactions and 19 genes.

1. HMR_3935, EC 4.4.1.22
   formaldehyde + GSH <=> hydroxymethylglutathione  (cytosol)
   Genes: HMGCL

2. HMR_4681, EC 4.1.1.28
   H+ + phenylalanine => CO2 + phenethylamine  (cytosol)
   Genes: DDC

3. HMR_4682, EC 1.4.3.4, 1.4.3.21
   H2O + O2 + phenethylamine => H+ + H2O2 + NH3 + phenylacetaldehyde  (cytosol)
   Genes: MAOB or MAOA

4. HMR_4683, EC 1.2.1.5, 1.2.1.39
   H2O + NAD+ + phenylacetaldehyde => 2 H+ + NADH + phenylacetate  (cytosol)
   Genes: ALDH3B1 or ALDH1A3
   Evidence: PMID 15230339

5. HMR_4686, EC 1.2.1.5
   2 H+ + NADPH + phenylacetate <=> H2O + NADP+ + phenylacetaldehyde  (cytosol)
   Genes: ALDH3B1 or ALDH1A3
   Evidence: PMID 17379813, 18621017

6. Formation of Tyraminium
   H+ + NADPH + O2 + phenethylamine => H2O + NADP+ + tyramine  (cytosol)
   Evidence: PMID 23683503

7. HMR_8535, EC 2.8.2.1
   PAPS + tyramine => H+ + PAP + tyramine-O-sulfate  (cytosol)
   Genes: SULT1A4 or SULT1A3

8. HMR_7689, EC 2.8.2.1
   dopamine + PAPS => dopamine-3-O-sulfate + H+ + PAP  (cytosol)
   Genes: SULT1A4 or SULT1A3

9. HMR_8094
   noradrenaline + PAPS => H+ + norepinephrine sulfate + PAP  (cytosol)
   Genes: SULT1A3

10. HMR_8530, EC 1.1.1.1
   formaldehyde + GSH + NAD+ <=> formylglutathione + H+ + NADH  (cytosol)
   Genes: ADHFE1 or ADH5

11. HMR_8533, EC 1.14.18.1
   2 2-carboxy-2,3-dihydro-5,6-dihydroxyindole + O2 => 2 H2O + 2 L-dopachrome  (cytosol)
   Genes: TYR

12. HMR_9733
   H+ + L-dopachrome => CO2 + 5,6-dihydroxyindole  (cytosol)

13. HMR_9734, EC 1.14.18.1
   O2 + 2 5,6-dihydroxyindole => 2 H2O + 2 indole-5,6-quinone  (cytosol)
   Genes: TYR

14. L-Dopachrome Decarboxylation
   H+ + L-dopachrome => CO2 + dopaminochrome  (cytosol)
   Evidence: PMID 23683503

15. 2, 3-Dihydro-1H-Indole-5, 6-Dione Tautomerization
   2,3-Dihydro-1H-Indole-5,6-Dione <=> dopaminochrome  (cytosol)

16. HMR_8534, EC 2.8.2.1
   PAPS + triiodothyronine => 3,5,3-triiodothyronine-4-sulfate + H+ + PAP  (cytosol)
   Genes: SULT1A4 or SULT1A3

17. HMR_8541, EC 1.14.18.1
   O2 + 2 tyrosine => 2 L-dopa  (cytosol)
   Genes: TYR

18. HMR_8542, EC 1.14.18.1
   2 L-dopa + O2 => 2 H2O + 2 L-dopaquinone  (cytosol)
   Genes: TYR

19. Formation of Vanilpyruvic Acid from Vanilalanine, EC 2.6.1.2
   3-O-methyldopa + AKG <=> glutamate + Vanilpyruvic Acid  (cytosol)
   Genes: GPT2

20. Dopamine 4-O-Sulfotransferase, EC 2.8.2.1
   dopamine + PAPS => H+ + PAP + Dopamine 4-O-Sulphate  (cytosol)
   Genes: SULT1A3
   Evidence: PMID 23683503

21. Dopamine 4-O-Glucuronidation, EC 2.4.1.17
   dopamine + UDP-glucuronate => H+ + UDP + Dopamine-4-O-Glucuronide  (cytosol)
   Genes: (CHPF and CHSY1) or CSGALNACT1 or CSGALNACT2
   Evidence: PMID 19116261

22. Dopamine 3-O-Glucuronidation, EC 2.4.1.17
   dopamine + UDP-glucuronate => H+ + UDP + Dopamine-3-O-Glucuronide  (cytosol)
   Genes: (CHPF and CHSY1) or CSGALNACT1 or CSGALNACT2
   Evidence: PMID 23683503

23. Tyrosinase: Dopamine Oxidation, EC 1.14.18.1
   2 dopamine + O2 => 2 dopamine-O-quinone + 2 H2O  (cytosol)
   Genes: TYR
   Evidence: PMID 10563835

24. 3, 4-Dihydroxyphenylethanol:NADP+ Reductase, EC 1.1.1.2
   3,4-dihydroxyphenylacetaldehyde + H+ + NADPH => NADP+ + 3,4-Dihydroxyphenylethanol  (cytosol)
   Genes: AKR1A1
   Evidence: PMID 10797558

25. Dt-Diaphorase: NADP Quinone Oxireductase
   H+ + NADPH + 2,3-Dihydro-1H-Indole-5,6-Dione => leukoaminochrome + NADP+  (cytosol)
   Genes: NQO1
   Evidence: PMID 22966478

26. Dt-Diaphorase: NAD Quinone Oxireductase
   H+ + NADH + 2,3-Dihydro-1H-Indole-5,6-Dione => leukoaminochrome + NAD+  (cytosol)
   Genes: NQO1
   Evidence: PMID 22966478

27. 2, 3-Dihydro-1H-Indole-5, 6-Dione Glutathione Conjugation, EC 2.5.1.18
   GSH + 2,3-Dihydro-1H-Indole-5,6-Dione <=> 4-S-Glutathionyl-5,6-Dihydroxyindoline  (cytosol)
   Genes: GSTM2
   Evidence: PMID 24548101

28. HMR_4685, EC 1.2.1.5, 1.2.1.39
   H2O + NAD+ + phenylacetaldehyde => 2 H+ + NADH + phenylacetate  (mitochondria)
   Genes: ALDH3B1 or ALDH1A3
   Evidence: PMID 15230339

29. HMR_4687, EC 1.2.1.5
   2 H+ + NADPH + phenylacetate <=> H2O + NADP+ + phenylacetaldehyde  (mitochondria)
   Genes: ALDH3B1 or ALDH1A3
   Evidence: PMID 17379813, 18621017

Subsystem: Tyrosine metabolism